A KEGG organism pathway
Organism: Jatrophihabitans telluris (Prokaryotes > Bacteria > Actinomycetota > Jatrophihabitans)
Derived from the reference map by orthology, which does not show that the pathway is active here.
Only part of this genome's gene assignments is listed here.

## Reactions
3-Oxohexanoyl-CoA <=> Butanoyl-CoA + Acetyl-CoA. Acetyl-CoA + Butanoyl-CoA <=> CoA + 3-Oxohexanoyl-CoA (R01177, EC 2.3.1.9). Catalysed by acetyl-CoA C-acetyltransferase: M6D93_02295.
Acetoacetyl-CoA <=> Acetyl-CoA. 2 Acetyl-CoA <=> CoA + Acetoacetyl-CoA (R00238, EC 2.3.1.9). Catalysed by acetyl-CoA C-acetyltransferase: M6D93_02295.
Acetyl-CoA => Malonyl-CoA. ATP + Acetyl-CoA + HCO3- <=> ADP + Orthophosphate + Malonyl-CoA (R00742, EC 6.4.1.2). Catalysed by acetyl-CoA/propionyl-CoA/long-chain acyl-CoA carboxylase, biotin carboxylase, biotin carboxyl carrier protein: M6D93_15990.
Hexadecanoic acid => Palmitoyl-CoA. ATP + Hexadecanoic acid + CoA <=> AMP + Palmitoyl-CoA + Diphosphate (R01280, EC 6.2.1.3). Catalysed by long-chain-fatty-acid---CoA ligase: M6D93_02450, M6D93_13120.

This pathway is Fatty acid metabolism - Jatrophihabitans telluris.
KEGG pathway jtl01212
Class: Pathway map

## Modules complete in this genome
beta-Oxidation, acyl-CoA synthesis (M00086)
